bin36.mdl (vicru93/Community-scale-metabolic-modelling-in-AD): Vitamin B6 metabolism
Organism: an organism or community that the file does not name
5 reactions and 6 genes.
The model file names no subsystems; reactions are grouped by the subsystem or pathway that their identifiers have in BiGG, VMH, KEGG or MetaCyc, so a group may be only a fragment of its pathway.

reaction | equation | compartment | EC | gene rule | PMID
pyridoxine 5'-phosphate synthase | 1-deoxy-D-xylulose5-phosphate + 3-Amino-2-oxopropyl phosphate → 2 H2O + Phosphate + H+ + Pyridoxine phosphate | cytosol | 2.6.99.2 | bin36_SPAdes_re-assembly_contigs.fa_assembly.RAST.CDS.1008 and bin36_SPAdes_re-assembly_contigs.fa_assembly.RAST.CDS.1008_mRNA | -
D-erythrose 4-phosphate:NAD+ oxidoreductase | H2O + NAD + D-Erythrose4-phosphate → NADH + 2 H+ + 4-Phosphoerythronate | cytosol | 1.2.1.72 | - | -
4-phospho-D-erythronate:NAD+ 2-oxidoreductase | NAD + 4-Phosphoerythronate ⇌ NADH + H+ + 2-Oxo-3-hydroxy-4-phosphobutanoate | cytosol | 1.1.1.290 | bin36_SPAdes_re-assembly_contigs.fa_assembly.RAST.CDS.1305 and bin36_SPAdes_re-assembly_contigs.fa_assembly.RAST.CDS.1305_mRNA | -
O-Phospho-4-hydroxy-L-threonine:2-oxoglutarate aminotransferase | L-Glutamate + 2-Oxo-3-hydroxy-4-phosphobutanoate → 2-Oxoglutarate + 4-(Phosphonooxy)-threonine | cytosol | 2.6.1.52 | - | -
NAD-dependent threonine 4-phosphate dehydrogenase | NAD + 4-(Phosphonooxy)-threonine ⇌ NADH + H+ + 2-Amino-3-oxo-4-phosphonooxybutyrate | cytosol | 1.1.1.262 | bin36_SPAdes_re-assembly_contigs.fa_assembly.RAST.CDS.827_mRNA and bin36_SPAdes_re-assembly_contigs.fa_assembly.RAST.CDS.827 | -